1316409.3 (emmamglass/PATHGENN): Glycerolipid metabolism
Organism: Streptococcus sp. HSISB1
5 reactions and 7 genes.
The model file names no subsystems; reactions are grouped by the subsystem or pathway that their identifiers have in BiGG, VMH, KEGG or MetaCyc, so a group may be only a fragment of its pathway.
The model names genes by KEGG entries, such as smn:SMA_0216. These are probably homologs, not this organism's own genes.

1. Digalactosyl-diacylglycerol galactohydrolase (rxn15469_c), EC 3.2.1.22
   2,3-Di-O-acyl-1-O-(6-O-alpha-D-galactosyl-beta-D-galactosyl)-D- glycerol + H2O ⇌ MGDG + alpha-D-Galactose  (cytosol)
   Genes: smn:SMA_0216

2. Phosphatidylglycerol:Membrane-Derived-Oligosaccharide-D-Glucose Glycerophosphotransferase (rxn06850_c), EC 2.7.8.20
   Phosphatidylglycerol + Diglucosyl-diacylglycerol ⇌ Glycerophosphoglycoglycerolipid + 1,2-Diacyl-sn-glycerol  (cytosol)
   Genes: slu:KE3_1241 or sif:Sinf_1175

3. ATP:1,2-diacylglycerol 3-phosphotransferase (rxn06139_c), EC 2.7.1.107
   ATP + 1,2-Diacyl-sn-glycerol ⇌ ADP + H+ + 1,2-diacyl-sn-glycerol 3-phosphate  (cytosol)
   Genes: apr:Apre_0330 or vcp:H9L18_02920 or sif:Sinf_0609

4. UDPglucose:1,2-diacylglycerol 3-D-glucosyltransferase (rxn06219_c), EC 2.4.1.157, 2.4.1.336
   UDP-glucose + 1,2-Diacyl-sn-glycerol ⇌ Glcbeta1->3acyl2Gro + UDP  (cytosol)
   Genes: mko:MKLM6_1824

5. Diglucosyl diacylglycerol synthase (rxn06671_c), EC 2.4.1.-, 2.4.1.315
   Glcbeta1->3acyl2Gro + UDP-glucose ⇌ Diglucosyl-diacylglycerol + UDP  (cytosol)
   Genes: mko:MKLM6_1824